One subsystem of LF_bin_17_pep (JianfengLiu1/Biohydrogen_GEMs_iMeta), a genome-scale metabolic model of an organism or community that the file does not name: 6 reactions and 6 genes.
The model file names no subsystems; reactions are grouped by the subsystem or pathway that their identifiers have in BiGG, VMH, KEGG or MetaCyc, so a group may be only a fragment of its pathway.

- Diacetyl + NADH + H+ => R Acetoin + NAD+ in the cytosol. ACTD_1, encoded by LF_bin_17_GM000702.
- CO2 + H2O <=> H+ + Bicarbonate in the cytosol. HCO3 equilibration reaction (EC 4.2.1.1), encoded by LF_bin_17_GM001466 (can also be spontaneous).
- Hydroxymethylglutaryl CoA => Acetoacetate + Acetyl-CoA in the cytosol. HMGL_2, encoded by LF_bin_17_GM000857.
- Acetaldehyde + Acetyl-CoA + H+ + NADH <=> S-acetoin + CoA + NAD+ in the cytosol. AAAN, encoded by LF_bin_17_GM000793 and LF_bin_17_GM000794.
- Diacetyl + NADH + H+ => S-acetoin + NAD+ in the cytosol. SAOR, encoded by LF_bin_17_GM000702.
- Crotonoyl-CoA + H+ + NADPH => Butanoyl-CoA + NADP+ in the cytosol. T2ECR, encoded by LF_bin_17_GM001005.

Genes: LF_bin_17_GM000793, LF_bin_17_GM000794, LF_bin_17_GM000702, LF_bin_17_GM001466, LF_bin_17_GM000857, LF_bin_17_GM001005

Subsystem: Butanoate metabolism